One subsystem of BiGGr 562_16323, a genome-scale metabolic model of Escherichia coli (genome 562.16323): 12 reactions and 13 genes.
The model file names no subsystems; reactions are grouped by the subsystem or pathway that their identifiers have in BiGG, VMH, KEGG or MetaCyc, so a group may be only a fragment of its pathway.

reaction | equation | compartment | EC | gene rule | PMID
glucose 6-phosphate dehydrogenase | D-glucopyranose 6-phosphate(2-) + NADP(3-) ⇌ 6-O-phosphonato-D-glucono-1,5-lactone(2-) + hydron + NADPH(4-) | cytosol | 1.1.1.363, 1.1.1.49 | BPCIENNM_02305 | -
6-phosphogluconolactonase | 6-O-phosphonato-D-glucono-1,5-lactone(2-) + H2O → 6-phosphonatooxy-D-gluconate + hydron | cytosol | 3.1.1.31 | BPCIENNM_03571 | -
6-phosphogluconate dehydratase | 6-phosphonatooxy-D-gluconate → 2-dehydro-3-deoxy-6-phosphonato-D-gluconate(3-) + H2O | cytosol | 4.2.1.12 | BPCIENNM_02306 | -
2-dehydro-3-deoxy-phosphogluconate aldolase | 2-dehydro-3-deoxy-6-phosphonato-D-gluconate(3-) → glyceraldehyde 3-phosphate(2-) + pyruvate | cytosol | 4.1.2.14, 4.1.2.55 | BPCIENNM_02307 | -
transaldolase | glyceraldehyde 3-phosphate(2-) + sedoheptulose 7-phosphate(2-) ⇌ D-erythrose 4-phosphate(2-) + beta-D-fructofuranose 6-phosphate(2-) | cytosol | 2.2.1.2 | BPCIENNM_04357 or BPCIENNM_01557 | -
Sedoheptulose 1,7-bisphosphate D-glyceraldehyde-3-phosphate-lyase | sedoheptulose 1,7-bisphosphate(4-) ⇌ glycerone phosphate(2-) + D-erythrose 4-phosphate(2-) | cytosol | 4.1.2, 4.1.2.13 | BPCIENNM_01046 | -
transketolase | D-erythrose 4-phosphate(2-) + D-xylulose 5-phosphate(2-) ⇌ beta-D-fructofuranose 6-phosphate(2-) + glyceraldehyde 3-phosphate(2-) | cytosol | 2.2.1.1 | BPCIENNM_01032 or BPCIENNM_01556 | -
transketolase | D-ribofuranose 5-phosphate(2-) + D-xylulose 5-phosphate(2-) ⇌ glyceraldehyde 3-phosphate(2-) + sedoheptulose 7-phosphate(2-) | cytosol | 2.2.1.1 | BPCIENNM_01032 or BPCIENNM_01556 | -
phosphofructokinase (s7p) | ATP(4-) + sedoheptulose 7-phosphate(2-) → ADP(3-) + hydron + sedoheptulose 1,7-bisphosphate(4-) | cytosol | 2.7.1, 2.7.1.11 | BPCIENNM_00292 | -
phosphogluconate dehydrogenase | 6-phosphonatooxy-D-gluconate + NADP(3-) → CO2 + NADPH(4-) + D-ribulose 5-phosphate(2-) | cytosol | 1.1.1.351, 1.1.1.44 | BPCIENNM_02047 | -
ribulose 5-phosphate 3-epimerase | D-ribulose 5-phosphate(2-) ⇌ D-xylulose 5-phosphate(2-) | cytosol | 5.1.3.1 | BPCIENNM_00489 | -
ribose-5-phosphate isomerase | D-ribofuranose 5-phosphate(2-) ⇌ D-ribulose 5-phosphate(2-) | cytosol | 5.3.1.6 | BPCIENNM_01058 | -

Genes: BPCIENNM_00292, BPCIENNM_02307, BPCIENNM_03571, BPCIENNM_00489, BPCIENNM_04357, BPCIENNM_01557, BPCIENNM_01032, BPCIENNM_01556, BPCIENNM_02306, BPCIENNM_02047, BPCIENNM_02305, BPCIENNM_01046, BPCIENNM_01058

Subsystem: Pentose phosphate pathway